AGORA 1.03 Pseudomonas fluorescens PfO-1: Purine synthesis
Organism: Pseudomonas fluorescens PfO-1
12 reactions and 12 genes.

- N6-(1,2-Dicarboxyethyl)-AMP ⇌ AMP + Fumarate in the cytosol. adenylsuccinate lyase (EC 4.3.2.2), encoded by 205922.3.peg.4134.
- (S)-2-[5-Amino-1-(5-phospho-D-ribosyl)imidazole-4-carboxamido]succinate ⇌ 5-Amino-1-(5-Phospho-D-ribosyl)imidazole-4-carboxamide + Fumarate in the cytosol. adenylosuccinate lyase (EC 4.3.2.2), encoded by 205922.3.peg.4134.
- 10-Formyltetrahydrofolate + 5-Amino-1-(5-Phospho-D-ribosyl)imidazole-4-carboxamide ⇌ 5-Formamido-1-(5-phospho-D-ribosyl)imidazole-4-carboxamide + 5,6,7,8-Tetrahydrofolate in the cytosol. Phosphoribosylaminoimidazolecarboxamide Formyltransferase (EC 2.1.2.3), encoded by 205922.3.peg.293.
- H2O + IMP ⇌ 5-Formamido-1-(5-phospho-D-ribosyl)imidazole-4-carboxamide in the cytosol. IMP Cyclohydrolase (EC 2.1.2.3, 3.5.4.10), encoded by 205922.3.peg.293.
- L-glutamine + H2O + 5-Phospho-alpha-D-ribose 1-diphosphate → L-glutamate(1-) + Diphosphate + 5-Phospho-beta-D-ribosylamine in the cytosol. Glutamine Phosphoribosyldiphosphate Amidotransferase (EC 2.4.2.14), encoded by 205922.3.peg.2221.
- ATP + Glycine + 5-Phospho-beta-D-ribosylamine → ADP + N1-(5-Phospho-D-ribosyl)glycinamide + H+ + phosphate in the cytosol. phosphoribosylglycinamide synthetase, encoded by 205922.3.peg.292.
- 10-Formyltetrahydrofolate + N1-(5-Phospho-D-ribosyl)glycinamide → N2-Formyl-N1-(5-phospho-D-ribosyl)glycinamide + H+ + 5,6,7,8-Tetrahydrofolate in the cytosol. phosphoribosylglycinamide formyltransferase, irreversible, encoded by 205922.3.peg.1071 or 205922.3.peg.1710.
- ATP + N2-Formyl-N1-(5-phospho-D-ribosyl)glycinamide + L-glutamine + H2O → ADP + 2-(Formamido)-N1-(5-phospho-D-ribosyl)acetamidine + L-glutamate(1-) + H+ + phosphate in the cytosol. Phosphoribosylformylglycinamidine Synthase (EC 6.3.5.3), encoded by 205922.3.peg.1056.
- ATP + 2-(Formamido)-N1-(5-phospho-D-ribosyl)acetamidine → ADP + 5-amino-1-(5-phospho-D-ribosyl)imidazole + 2 H+ + phosphate in the cytosol. phosphoribosylaminoimidazole synthase (EC 6.3.3.1), encoded by 205922.3.peg.1711.
- 5-amino-1-(5-phospho-D-ribosyl)imidazole + ATP + Bicarbonate → 5-amino-1-(5-phospho-D-ribosyl)imidazole-4-carboxylate + ADP + H+ + phosphate in the cytosol. Phosphoribosylaminoimidazole carboxylase, encoded by 205922.3.peg.4571 or 205922.3.peg.4572.
- 5-amino-1-(5-phospho-D-ribosyl)imidazole-4-carboxylate + L-aspartate(1-) + ATP → (S)-2-[5-Amino-1-(5-phospho-D-ribosyl)imidazole-4-carboxamido]succinate + ADP + H+ + phosphate in the cytosol. phosphoribosylaminoimidazolesuccinocarboxamide synthase (EC 6.3.2.6), encoded by 205922.3.peg.724.
- ATP + Formate + N1-(5-Phospho-D-ribosyl)glycinamide → ADP + N2-Formyl-N1-(5-phospho-D-ribosyl)glycinamide + H+ + phosphate in the cytosol. GAR transformylase-T (EC 2.1.2, 2.1.2.-), encoded by g.353.peg.895.

Genes: 205922.3.peg.4134, 205922.3.peg.293, 205922.3.peg.4571, 205922.3.peg.4572, 205922.3.peg.1071, 205922.3.peg.1710, g.353.peg.895, 205922.3.peg.2221, 205922.3.peg.292, 205922.3.peg.1711, 205922.3.peg.724, 205922.3.peg.1056